Butanoate metabolism in an organism or community that the file does not name
Subsystem of KG3 (YunliEricHsieh/IMIC), a genome-scale metabolic model of an organism or community that the file does not name. It holds 3 reactions and 8 genes.
The model file names no subsystems; reactions are grouped by the subsystem or pathway that their identifiers have in BiGG, VMH, KEGG or MetaCyc, so a group may be only a fragment of its pathway.

reaction | equation | compartment | EC | gene rule | PMID
rxn00160_c0: (R)-Malate:NAD+ oxidoreductase (decarboxylating) | NAD + D-Malate -> NADH + CO2 + Pyruvate | cytosol | 1.1.1.83 | gene-HLX45_09650 | -
rxn39373_c0: (R,R)-Butane-2,3-diol:NAD+ oxidoreductase | NAD + BDOH <-> NADH + H+ + (-)-acetoin | cytosol | 1.1.1.4 | gene-HLX45_05540 | -
rxn00988_c0: Acetoacetate:CoA ligase (AMP-forming) | ATP + CoA + Acetoacetate -> PPi + AMP + H+ + Acetoacetyl-CoA | cytosol | 6.2.1.16 | gene-HLX45_11400 or (gene-HLX45_06040 and gene-HLX45_12970 and gene-HLX45_08895 and gene-HLX45_14965 and gene-HLX45_08890) | -